One subsystem of AGORA2 Paraclostridium bifermentans WYM, a genome-scale metabolic model of Paraclostridium bifermentans WYM, version 2.01: 153 reactions and 148 genes (part 2 of 2).
Reactions are grouped by the subsystem they have in other AGORA2 strains.

reaction | equation | compartment | EC | gene rule | PMID
Glycyl-L-glutamate transport via ABC system | ATP [cytoplasm] + Glycyl-L-glutamate [extracellular] + H2O [cytoplasm] -> ADP [cytoplasm] + Glycyl-L-glutamate [cytoplasm] + H+ [cytoplasm] + phosphate [cytoplasm] | several | - | Paraclostridium_bifermentans_WYM__.RAST.CDS.2009 or Paraclostridium_bifermentans_WYM__.RAST.CDS.3027 or Paraclostridium_bifermentans_WYM__.RAST.CDS.2011 or Paraclostridium_bifermentans_WYM__.RAST.CDS.3029 or Paraclostridium_bifermentans_WYM__.RAST.CDS.2010 or Paraclostridium_bifermentans_WYM__.RAST.CDS.3028 or Paraclostridium_bifermentans_WYM__.RAST.CDS.3242 or Paraclostridium_bifermentans_WYM__.RAST.CDS.2014 or Paraclostridium_bifermentans_WYM__.RAST.CDS.2154 or Paraclostridium_bifermentans_WYM__.RAST.CDS.1256 or Paraclostridium_bifermentans_WYM__.RAST.CDS.2725 or Paraclostridium_bifermentans_WYM__.RAST.CDS.2015 or Paraclostridium_bifermentans_WYM__.RAST.CDS.3031 | -
Transport of Glycylleucine by the Apical Pept1 Amino Acid Transporters | Glycylleucine [extracellular] + H+ [extracellular] -> Glycylleucine [cytoplasm] + H+ [cytoplasm] | several | - | Paraclostridium_bifermentans_WYM__.RAST.CDS.2009 or Paraclostridium_bifermentans_WYM__.RAST.CDS.3027 or Paraclostridium_bifermentans_WYM__.RAST.CDS.3029 or Paraclostridium_bifermentans_WYM__.RAST.CDS.2011 or Paraclostridium_bifermentans_WYM__.RAST.CDS.3028 or Paraclostridium_bifermentans_WYM__.RAST.CDS.2010 or Paraclostridium_bifermentans_WYM__.RAST.CDS.3242 or Paraclostridium_bifermentans_WYM__.RAST.CDS.2015 or Paraclostridium_bifermentans_WYM__.RAST.CDS.3031 or Paraclostridium_bifermentans_WYM__.RAST.CDS.2725 or Paraclostridium_bifermentans_WYM__.RAST.CDS.1256 or Paraclostridium_bifermentans_WYM__.RAST.CDS.2014 or Paraclostridium_bifermentans_WYM__.RAST.CDS.2154 | -
Glycyl-L-methionine transport via ABC system | ATP [cytoplasm] + Glycyl-L-methionine [extracellular] + H2O [cytoplasm] -> ADP [cytoplasm] + Glycyl-L-methionine [cytoplasm] + H+ [cytoplasm] + phosphate [cytoplasm] | several | - | Paraclostridium_bifermentans_WYM__.RAST.CDS.3027 or Paraclostridium_bifermentans_WYM__.RAST.CDS.2009 or Paraclostridium_bifermentans_WYM__.RAST.CDS.2011 or Paraclostridium_bifermentans_WYM__.RAST.CDS.3029 or Paraclostridium_bifermentans_WYM__.RAST.CDS.3028 or Paraclostridium_bifermentans_WYM__.RAST.CDS.2010 or Paraclostridium_bifermentans_WYM__.RAST.CDS.3242 or Paraclostridium_bifermentans_WYM__.RAST.CDS.1256 or Paraclostridium_bifermentans_WYM__.RAST.CDS.2014 or Paraclostridium_bifermentans_WYM__.RAST.CDS.2154 or Paraclostridium_bifermentans_WYM__.RAST.CDS.2015 or Paraclostridium_bifermentans_WYM__.RAST.CDS.3031 or Paraclostridium_bifermentans_WYM__.RAST.CDS.2725 | -
Glycyl-L-phenylalanine transport via ABC system | ATP [cytoplasm] + Glycylphenylalanine [extracellular] + H2O [cytoplasm] -> ADP [cytoplasm] + Glycylphenylalanine [cytoplasm] + H+ [cytoplasm] + phosphate [cytoplasm] | several | - | Paraclostridium_bifermentans_WYM__.RAST.CDS.3027 or Paraclostridium_bifermentans_WYM__.RAST.CDS.2009 or Paraclostridium_bifermentans_WYM__.RAST.CDS.2011 or Paraclostridium_bifermentans_WYM__.RAST.CDS.3029 or Paraclostridium_bifermentans_WYM__.RAST.CDS.3028 or Paraclostridium_bifermentans_WYM__.RAST.CDS.2010 or Paraclostridium_bifermentans_WYM__.RAST.CDS.3242 or Paraclostridium_bifermentans_WYM__.RAST.CDS.3031 or Paraclostridium_bifermentans_WYM__.RAST.CDS.2015 or Paraclostridium_bifermentans_WYM__.RAST.CDS.2725 or Paraclostridium_bifermentans_WYM__.RAST.CDS.1256 or Paraclostridium_bifermentans_WYM__.RAST.CDS.2154 or Paraclostridium_bifermentans_WYM__.RAST.CDS.2014 | -
Glycyl-L-proline transport via ABC system | ATP [cytoplasm] + Glycylproline [extracellular] + H2O [cytoplasm] -> ADP [cytoplasm] + Glycylproline [cytoplasm] + H+ [cytoplasm] + phosphate [cytoplasm] | several | - | Paraclostridium_bifermentans_WYM__.RAST.CDS.3027 or Paraclostridium_bifermentans_WYM__.RAST.CDS.2009 or Paraclostridium_bifermentans_WYM__.RAST.CDS.2011 or Paraclostridium_bifermentans_WYM__.RAST.CDS.3029 or Paraclostridium_bifermentans_WYM__.RAST.CDS.2010 or Paraclostridium_bifermentans_WYM__.RAST.CDS.3028 or Paraclostridium_bifermentans_WYM__.RAST.CDS.3242 or Paraclostridium_bifermentans_WYM__.RAST.CDS.2015 or Paraclostridium_bifermentans_WYM__.RAST.CDS.3031 or Paraclostridium_bifermentans_WYM__.RAST.CDS.2725 or Paraclostridium_bifermentans_WYM__.RAST.CDS.1256 or Paraclostridium_bifermentans_WYM__.RAST.CDS.2014 or Paraclostridium_bifermentans_WYM__.RAST.CDS.2154 | -
Glycyl-L-tyrosine transport via ABC system | ATP [cytoplasm] + Glycyl-L-tyrosine [extracellular] + H2O [cytoplasm] -> ADP [cytoplasm] + Glycyl-L-tyrosine [cytoplasm] + H+ [cytoplasm] + phosphate [cytoplasm] | several | - | Paraclostridium_bifermentans_WYM__.RAST.CDS.3027 or Paraclostridium_bifermentans_WYM__.RAST.CDS.2009 or Paraclostridium_bifermentans_WYM__.RAST.CDS.2011 or Paraclostridium_bifermentans_WYM__.RAST.CDS.3029 or Paraclostridium_bifermentans_WYM__.RAST.CDS.2010 or Paraclostridium_bifermentans_WYM__.RAST.CDS.3028 or Paraclostridium_bifermentans_WYM__.RAST.CDS.3242 or Paraclostridium_bifermentans_WYM__.RAST.CDS.2725 or Paraclostridium_bifermentans_WYM__.RAST.CDS.2015 or Paraclostridium_bifermentans_WYM__.RAST.CDS.3031 or Paraclostridium_bifermentans_WYM__.RAST.CDS.2014 or Paraclostridium_bifermentans_WYM__.RAST.CDS.2154 or Paraclostridium_bifermentans_WYM__.RAST.CDS.1256 | -
glycine reversible transport via sodium symport | Glycine [extracellular] + Sodium [extracellular] <-> Glycine [cytoplasm] + Sodium [cytoplasm] | several | - | Paraclostridium_bifermentans_WYM__.RAST.CDS.2288 or Paraclostridium_bifermentans_WYM__.RAST.CDS.2411 | -
H2O Transport via Diffusion | H2O [extracellular] <-> H2O [cytoplasm] | several | - | - | -
hydrogen transport | Hydrogen [cytoplasm] <-> Hydrogen [extracellular] | several | - | - | -
Heme transport via ABC system | ATP [cytoplasm] + H2O [cytoplasm] + Protoheme [extracellular] -> ADP [cytoplasm] + H+ [cytoplasm] + Protoheme [cytoplasm] + phosphate [cytoplasm] | several | 3.6.3.41 | - | -
hexanesulfonate transport via ABC system | ATP [cytoplasm] + H2O [cytoplasm] + hexanesulfonate [extracellular] -> ADP [cytoplasm] + H+ [cytoplasm] + hexanesulfonate [cytoplasm] + phosphate [cytoplasm] | several | - | unknown gene and Paraclostridium_bifermentans_WYM__.RAST.CDS.1781 and unknown gene | -
Mercury (Hg+2) ABC transporter | ATP [cytoplasm] + H2O [cytoplasm] + Hg2+ [cytoplasm] -> ADP [cytoplasm] + H+ [cytoplasm] + Hg2+ [extracellular] + phosphate [cytoplasm] | several | - | Paraclostridium_bifermentans_WYM__.RAST.CDS.3224 or Paraclostridium_bifermentans_WYM__.RAST.CDS.352 or Paraclostridium_bifermentans_WYM__.RAST.CDS.3034 | -
L-histidine reversible transport via proton symport | H+ [extracellular] + L-histidine [extracellular] <-> H+ [cytoplasm] + L-histidine [cytoplasm] | several | - | - | -
Hypoxanthine transport irreversible | Hypoxanthine [extracellular] -> Hypoxanthine [cytoplasm] | several | - | Paraclostridium_bifermentans_WYM__.RAST.CDS.746 or Paraclostridium_bifermentans_WYM__.RAST.CDS.1191 or Paraclostridium_bifermentans_WYM__.RAST.CDS.394 or Paraclostridium_bifermentans_WYM__.RAST.CDS.392 | -
L-isoleucine reversible transport via proton symport | H+ [extracellular] + L-isoleucine [extracellular] <-> H+ [cytoplasm] + L-isoleucine [cytoplasm] | several | - | Paraclostridium_bifermentans_WYM__.RAST.CDS.2640 or Paraclostridium_bifermentans_WYM__.RAST.CDS.2128 or Paraclostridium_bifermentans_WYM__.RAST.CDS.2968 or Paraclostridium_bifermentans_WYM__.RAST.CDS.2796 | -
Indole transport via proton symport, reversible | H+ [extracellular] + Indole [extracellular] <-> H+ [cytoplasm] + Indole [cytoplasm] | several | - | - | -
Indole-3-pyruvate decarboxylase | H+ + Indolepyruvate <-> CO2 + indol-3-ylacetaldehyde | cytoplasm | 4.1.1.43, 4.1.1.74 | Paraclostridium_bifermentans_WYM__.RAST.CDS.178 | -
Inosine Transport in via Proton Symport, Reversible | H+ [extracellular] + Inosine [extracellular] <-> H+ [cytoplasm] + Inosine [cytoplasm] | several | - | Paraclostridium_bifermentans_WYM__.RAST.CDS.2217 or Paraclostridium_bifermentans_WYM__.RAST.CDS.3270 | -
isethionate transport via ABC system | ATP [cytoplasm] + H2O [cytoplasm] + Isethionic acid [extracellular] -> ADP [cytoplasm] + H+ [cytoplasm] + Isethionic acid [cytoplasm] + phosphate [cytoplasm] | several | - | unknown genes and Paraclostridium_bifermentans_WYM__.RAST.CDS.1781 | -
Isobutyrate transport via proton symport | H+ [extracellular] + Isobutyrate, 2-Methylpropanoate [extracellular] <-> H+ [cytoplasm] + Isobutyrate, 2-Methylpropanoate [cytoplasm] | several | - | - | -
Isocaproate transport via proton symport | H+ [extracellular] + Isocaproate [extracellular] <-> H+ [cytoplasm] + Isocaproate [cytoplasm] | several | - | - | -
Isovalerate transport via proton symport | H+ [extracellular] + Isovalerate, 3-Methylbutanoate [extracellular] <-> H+ [cytoplasm] + Isovalerate, 3-Methylbutanoate [cytoplasm] | several | - | - | -
L-cysteate transport via ABC system | L-cysteate(1-) [extracellular] + ATP [cytoplasm] + H2O [cytoplasm] -> L-cysteate(1-) [cytoplasm] + ADP [cytoplasm] + H+ [cytoplasm] + phosphate [cytoplasm] | several | - | unknown genes and Paraclostridium_bifermentans_WYM__.RAST.CDS.1781 | -
L-leucine reversible transport via proton symport | H+ [extracellular] + L-leucine [extracellular] <-> H+ [cytoplasm] + L-leucine [cytoplasm] | several | - | Paraclostridium_bifermentans_WYM__.RAST.CDS.2796 or Paraclostridium_bifermentans_WYM__.RAST.CDS.2968 or Paraclostridium_bifermentans_WYM__.RAST.CDS.2128 or Paraclostridium_bifermentans_WYM__.RAST.CDS.2640 | -
L-lysine reversible transport via proton symport | H+ [extracellular] + L-lysine [extracellular] <-> H+ [cytoplasm] + L-lysine [cytoplasm] | several | - | Paraclostridium_bifermentans_WYM__.RAST.CDS.1455 | -
L-Lactate Reversible Transport via Proton Symport | H+ [extracellular] + L-lactate [extracellular] <-> H+ [cytoplasm] + L-lactate [cytoplasm] | several | - | - | -
maltose transport via ABC system | ATP [cytoplasm] + H2O [cytoplasm] + Maltose [extracellular] -> ADP [cytoplasm] + H+ [cytoplasm] + Maltose [cytoplasm] + phosphate [cytoplasm] | several | 3.6.3.19 | (Paraclostridium_bifermentans_WYM__.RAST.CDS.1557 and Paraclostridium_bifermentans_WYM__.RAST.CDS.1556 and unknown gene) or Paraclostridium_bifermentans_WYM__.RAST.CDS.885 | -
maltose transport via PEP:Pyr PTS | Maltose [extracellular] + Phosphoenolpyruvate [cytoplasm] -> Maltose 6-phosphate [cytoplasm] + Pyruvate [cytoplasm] | several | - | (Paraclostridium_bifermentans_WYM__.RAST.CDS.2544 or Paraclostridium_bifermentans_WYM__.RAST.CDS.234 or Paraclostridium_bifermentans_WYM__.RAST.CDS.40) and Paraclostridium_bifermentans_WYM__.RAST.CDS.2712 and (Paraclostridium_bifermentans_WYM__.RAST.CDS.2544 or Paraclostridium_bifermentans_WYM__.RAST.CDS.40 or Paraclostridium_bifermentans_WYM__.RAST.CDS.234) and unknown gene | -
mannose transport via ABC transporter | ATP [cytoplasm] + H2O [cytoplasm] + D-Mannose [extracellular] -> ADP [cytoplasm] + H+ [cytoplasm] + D-Mannose [cytoplasm] + phosphate [cytoplasm] | several | - | - | -
D-mannose transport via PEP:Pyr PTS | D-Mannose [extracellular] + Phosphoenolpyruvate [cytoplasm] -> D-Mannose 6-phosphate [cytoplasm] + Pyruvate [cytoplasm] | several | - | Paraclostridium_bifermentans_WYM__.RAST.CDS.2705 and unknown genes and Paraclostridium_bifermentans_WYM__.RAST.CDS.2712 | -
L-methionyl-L-alanine transport via ABC system | ATP [cytoplasm] + H2O [cytoplasm] + L-methionyl-L-alanine [extracellular] -> ADP [cytoplasm] + H+ [cytoplasm] + L-methionyl-L-alanine [cytoplasm] + phosphate [cytoplasm] | several | - | Paraclostridium_bifermentans_WYM__.RAST.CDS.3027 or Paraclostridium_bifermentans_WYM__.RAST.CDS.2009 or Paraclostridium_bifermentans_WYM__.RAST.CDS.2011 or Paraclostridium_bifermentans_WYM__.RAST.CDS.3029 or Paraclostridium_bifermentans_WYM__.RAST.CDS.3028 or Paraclostridium_bifermentans_WYM__.RAST.CDS.2010 or Paraclostridium_bifermentans_WYM__.RAST.CDS.3242 or Paraclostridium_bifermentans_WYM__.RAST.CDS.1256 or Paraclostridium_bifermentans_WYM__.RAST.CDS.2014 or Paraclostridium_bifermentans_WYM__.RAST.CDS.2154 or Paraclostridium_bifermentans_WYM__.RAST.CDS.2015 or Paraclostridium_bifermentans_WYM__.RAST.CDS.3031 or Paraclostridium_bifermentans_WYM__.RAST.CDS.2725 | -
Menaquinone secretion (menaquinone 7) | Menaquinone 7 [extracellular] -> Menaquinone 7 [cytoplasm] | several | - | - | -
mannitol transport via PEP:Pyr PTS | D-Mannitol [extracellular] + Phosphoenolpyruvate [cytoplasm] -> D-Mannitol 1-phosphate [cytoplasm] + Pyruvate [cytoplasm] | several | - | unknown gene and Paraclostridium_bifermentans_WYM__.RAST.CDS.2712 and unknown genes | -
manganese transport in via proton symport | H+ [extracellular] + Mn2+ [extracellular] -> H+ [cytoplasm] + Mn2+ [cytoplasm] | several | - | - | -
MOPS transport via ABC system | ATP [cytoplasm] + H2O [cytoplasm] + 3-(n-Morpholino)Propanesulfonic Acid [extracellular] -> ADP [cytoplasm] + H+ [cytoplasm] + 3-(n-Morpholino)Propanesulfonic Acid [cytoplasm] + phosphate [cytoplasm] | several | - | Paraclostridium_bifermentans_WYM__.RAST.CDS.1781 and unknown genes | -
methanesulfonate transport via ABC system (periplasm) | ATP [cytoplasm] + H2O [cytoplasm] + methanesulfonate [extracellular] -> ADP [cytoplasm] + H+ [cytoplasm] + methanesulfonate [cytoplasm] + phosphate [cytoplasm] | several | - | unknown genes and Paraclostridium_bifermentans_WYM__.RAST.CDS.1781 | -
Nicotinic acid transport by proton symport reversible | H+ [cytoplasm] + Nicotinate [cytoplasm] <-> H+ [extracellular] + Nicotinate [extracellular] | several | - | - | -
Sodium Proton Antiporter (H:Na Is 1:1) | H+ [extracellular] + Sodium [cytoplasm] <-> H+ [cytoplasm] + Sodium [extracellular] | several | - | Paraclostridium_bifermentans_WYM__.RAST.CDS.3395 or Paraclostridium_bifermentans_WYM__.RAST.CDS.1173 or Paraclostridium_bifermentans_WYM__.RAST.CDS.2614 or Paraclostridium_bifermentans_WYM__.RAST.CDS.2615 or Paraclostridium_bifermentans_WYM__.RAST.CDS.3053 or ((Paraclostridium_bifermentans_WYM__.RAST.CDS.3053 or Paraclostridium_bifermentans_WYM__.RAST.CDS.2614 or Paraclostridium_bifermentans_WYM__.RAST.CDS.2615) and (Paraclostridium_bifermentans_WYM__.RAST.CDS.1179 or Paraclostridium_bifermentans_WYM__.RAST.CDS.1873 or Paraclostridium_bifermentans_WYM__.RAST.CDS.1461)) | -
Transport of Ammonium ion | Ammonium [extracellular] <-> Ammonium [cytoplasm] | several | 3.2.1.18 | - | -
O2 transport in via diffusion | O2 [extracellular] -> O2 [cytoplasm] | several | - | - | -
Lead (Pb+2) ABC transporter | ATP [cytoplasm] + H2O [cytoplasm] + Lead [cytoplasm] -> ADP [cytoplasm] + H+ [cytoplasm] + Lead [extracellular] + phosphate [cytoplasm] | several | - | Paraclostridium_bifermentans_WYM__.RAST.CDS.3224 or Paraclostridium_bifermentans_WYM__.RAST.CDS.352 or Paraclostridium_bifermentans_WYM__.RAST.CDS.3034 | -
L-phenylalanine reversible transport via proton symport | H+ [extracellular] + L-phenylalanine [extracellular] <-> H+ [cytoplasm] + L-phenylalanine [cytoplasm] | several | - | - | -
phosphate transport via ABC system | ATP [cytoplasm] + H2O [cytoplasm] + phosphate [extracellular] -> ADP [cytoplasm] + H+ [cytoplasm] + 2 phosphate [cytoplasm] | several | 3.6.3.27 | Paraclostridium_bifermentans_WYM__.RAST.CDS.2080 and Paraclostridium_bifermentans_WYM__.RAST.CDS.2079 and Paraclostridium_bifermentans_WYM__.RAST.CDS.833 and Paraclostridium_bifermentans_WYM__.RAST.CDS.2078 | -
PIt7ir | 3 Sodium [extracellular] + phosphate [extracellular] -> 3 Sodium [cytoplasm] + phosphate [cytoplasm] | several | - | Paraclostridium_bifermentans_WYM__.RAST.CDS.3302 or Paraclostridium_bifermentans_WYM__.RAST.CDS.1698 or Paraclostridium_bifermentans_WYM__.RAST.CDS.2067 or Paraclostridium_bifermentans_WYM__.RAST.CDS.1881 | -
Pantothenate sodium symporter | Sodium [extracellular] + (R)-Pantothenate [extracellular] -> Sodium [cytoplasm] + (R)-Pantothenate [cytoplasm] | several | - | Paraclostridium_bifermentans_WYM__.RAST.CDS.2605 | -
Propionate transport via proton symport reversible | H+ [cytoplasm] + Propionate [cytoplasm] <-> H+ [extracellular] + Propionate [extracellular] | several | - | - | -
Transport of Proline via Pat4 | L-proline [extracellular] <-> L-proline [cytoplasm] | several | - | Paraclostridium_bifermentans_WYM__.RAST.CDS.2555 | -
L-proline transport via ABC system | ATP [cytoplasm] + H2O [cytoplasm] + L-proline [extracellular] -> ADP [cytoplasm] + H+ [cytoplasm] + phosphate [cytoplasm] + L-proline [cytoplasm] | several | - | Paraclostridium_bifermentans_WYM__.RAST.CDS.503 or Paraclostridium_bifermentans_WYM__.RAST.CDS.502 | -
L proline transport in via proton symport | H+ [extracellular] + L-proline [extracellular] -> H+ [cytoplasm] + L-proline [cytoplasm] | several | - | - | -
Putrescine-ABC transport | ATP [cytoplasm] + H2O [cytoplasm] + Putrescine [extracellular] -> ADP [cytoplasm] + H+ [cytoplasm] + phosphate [cytoplasm] + Putrescine [cytoplasm] | several | 3.6.3.31 | unknown genes and (Paraclostridium_bifermentans_WYM__.RAST.CDS.2644 or Paraclostridium_bifermentans_WYM__.RAST.CDS.125) and unknown gene and Paraclostridium_bifermentans_WYM__.RAST.CDS.127 and (Paraclostridium_bifermentans_WYM__.RAST.CDS.339 or Paraclostridium_bifermentans_WYM__.RAST.CDS.128) and Paraclostridium_bifermentans_WYM__.RAST.CDS.126 | -
raffinose transport via ABC system (import) | ATP [cytoplasm] + H2O [cytoplasm] + Raffinose [extracellular] -> ADP [cytoplasm] + H+ [cytoplasm] + phosphate [cytoplasm] + Raffinose [cytoplasm] | several | - | - | -
riboflavin transport in via proton symport reversible | H+ [extracellular] + Riboflavin [extracellular] <-> H+ [cytoplasm] + Riboflavin [cytoplasm] | several | - | Paraclostridium_bifermentans_WYM__.RAST.CDS.560 | -
salicin transport via PEP:Pyr PTS | Phosphoenolpyruvate [cytoplasm] + Salicin [extracellular] -> Pyruvate [cytoplasm] + Salicin 6-phosphate [cytoplasm] | several | - | unknown genes and Paraclostridium_bifermentans_WYM__.RAST.CDS.2712 | -
D sorbitol transport via PEPPyr PTS | Phosphoenolpyruvate [cytoplasm] + D-glucitol [extracellular] -> Pyruvate [cytoplasm] + D-Sorbitol 6-phosphate [cytoplasm] | several | - | unknown genes and Paraclostridium_bifermentans_WYM__.RAST.CDS.2712 and unknown genes | -
L-serine reversible transport via proton symport | H+ [extracellular] + L-serine [extracellular] <-> H+ [cytoplasm] + L-serine [cytoplasm] | several | - | - | -
Siroheme transport via ABC system | ATP [cytoplasm] + H2O [cytoplasm] + Siroheme [extracellular] -> ADP [cytoplasm] + H+ [cytoplasm] + phosphate [cytoplasm] + Siroheme [cytoplasm] | several | - | - | -
sulfate transport in via proton symport | H+ [extracellular] + sulfate [extracellular] <-> H+ [cytoplasm] + sulfate [cytoplasm] | several | - | Paraclostridium_bifermentans_WYM__.RAST.CDS.760 | -
spermidine transport via ABC system | ATP [cytoplasm] + H2O [cytoplasm] + Spermidine [extracellular] -> ADP [cytoplasm] + H+ [cytoplasm] + phosphate [cytoplasm] + Spermidine [cytoplasm] | several | 3.6.3.31 | unknown gene and Paraclostridium_bifermentans_WYM__.RAST.CDS.127 and (Paraclostridium_bifermentans_WYM__.RAST.CDS.128 or Paraclostridium_bifermentans_WYM__.RAST.CDS.339) and Paraclostridium_bifermentans_WYM__.RAST.CDS.126 and unknown gene and (Paraclostridium_bifermentans_WYM__.RAST.CDS.2644 or Paraclostridium_bifermentans_WYM__.RAST.CDS.125) and unknown gene | -
succinate transport via proton symport | H+ [extracellular] + Succinate [extracellular] <-> H+ [cytoplasm] + Succinate [cytoplasm] | several | - | - | -
sucrose transport via PEP:Pyr PTS | Phosphoenolpyruvate [cytoplasm] + Sucrose [extracellular] -> Pyruvate [cytoplasm] + Sucrose 6-phosphate [cytoplasm] | several | 2.7.1.69 | unknown genes and Paraclostridium_bifermentans_WYM__.RAST.CDS.2712 and unknown gene | -
sulfoacetate transport via ABC system | ATP [cytoplasm] + H2O [cytoplasm] + sulfoacetate [extracellular] -> ADP [cytoplasm] + H+ [cytoplasm] + phosphate [cytoplasm] + sulfoacetate [cytoplasm] | several | - | Paraclostridium_bifermentans_WYM__.RAST.CDS.1781 and unknown genes | -
taurine transport via ABC system | ATP [cytoplasm] + H2O [cytoplasm] + Taurine [extracellular] -> ADP [cytoplasm] + H+ [cytoplasm] + phosphate [cytoplasm] + Taurine [cytoplasm] | several | 3.6.3.36 | Paraclostridium_bifermentans_WYM__.RAST.CDS.1781 and unknown genes | -
Thymidine Transport in via Proton Symport Reversible | H+ [extracellular] + Thymidine [extracellular] <-> H+ [cytoplasm] + Thymidine [cytoplasm] | several | - | Paraclostridium_bifermentans_WYM__.RAST.CDS.3270 or Paraclostridium_bifermentans_WYM__.RAST.CDS.2217 | -
Thiamine Transport in via Proton Antiport | H+ [cytoplasm] + Thiamin [extracellular] <-> H+ [extracellular] + Thiamin [cytoplasm] | several | - | - | -
L-threonine reversible transport via proton symport | H+ [extracellular] + L-threonine [extracellular] <-> H+ [cytoplasm] + L-threonine [cytoplasm] | several | - | - | -
trehalose transport via PEP:Pyr PTS | Phosphoenolpyruvate [cytoplasm] + Trehalose [extracellular] -> Pyruvate [cytoplasm] + alpha,alpha-Trehalose 6-phosphate [cytoplasm] | several | 2.7.1.69 | unknown genes and Paraclostridium_bifermentans_WYM__.RAST.CDS.2712 | -
L-tryptophan reversible transport via proton symport | H+ [extracellular] + L-tryptophan [extracellular] <-> H+ [cytoplasm] + L-tryptophan [cytoplasm] | several | - | Paraclostridium_bifermentans_WYM__.RAST.CDS.919 | -
L-tyrosine reversible transport via proton symport | H+ [extracellular] + L-tyrosine [extracellular] <-> H+ [cytoplasm] + L-tyrosine [cytoplasm] | several | - | - | -
uracil transport in via proton symport | H+ [extracellular] + uracil [extracellular] -> H+ [cytoplasm] + uracil [cytoplasm] | several | - | Paraclostridium_bifermentans_WYM__.RAST.CDS.1902 | -
Uridine Transport in via Proton Symport Reversible | H+ [extracellular] + Uridine [extracellular] <-> H+ [cytoplasm] + Uridine [cytoplasm] | several | - | Paraclostridium_bifermentans_WYM__.RAST.CDS.2217 or Paraclostridium_bifermentans_WYM__.RAST.CDS.3270 | -
L-valine reversible transport via proton symport | H+ [extracellular] + L-valine [extracellular] <-> H+ [cytoplasm] + L-valine [cytoplasm] | several | - | Paraclostridium_bifermentans_WYM__.RAST.CDS.2796 or Paraclostridium_bifermentans_WYM__.RAST.CDS.2968 or Paraclostridium_bifermentans_WYM__.RAST.CDS.2640 or Paraclostridium_bifermentans_WYM__.RAST.CDS.2128 | -
xanthine transport in via proton symport | H+ [extracellular] + Xanthine [extracellular] -> H+ [cytoplasm] + Xanthine [cytoplasm] | several | - | Paraclostridium_bifermentans_WYM__.RAST.CDS.1299 | -
D-xylose transport via ABC system | ATP [cytoplasm] + H2O [cytoplasm] + aldehydo-D-xylose [extracellular] -> ADP [cytoplasm] + H+ [cytoplasm] + phosphate [cytoplasm] + aldehydo-D-xylose [cytoplasm] | several | - | - | -
Major Facilitator (Mfs) Tcdb:2.A.18.6.3 | L-glutamate [extracellular] + Sodium [extracellular] -> L-glutamate [cytoplasm] + Sodium [cytoplasm] | several | - | Paraclostridium_bifermentans_WYM__.RAST.CDS.320 or Paraclostridium_bifermentans_WYM__.RAST.CDS.2271 or Paraclostridium_bifermentans_WYM__.RAST.CDS.1577 or Paraclostridium_bifermentans_WYM__.RAST.CDS.1435 or Paraclostridium_bifermentans_WYM__.RAST.CDS.2820 or Paraclostridium_bifermentans_WYM__.RAST.CDS.2310 or Paraclostridium_bifermentans_WYM__.RAST.CDS.2913 or Paraclostridium_bifermentans_WYM__.RAST.CDS.1576 or Paraclostridium_bifermentans_WYM__.RAST.CDS.1298 or Paraclostridium_bifermentans_WYM__.RAST.CDS.2260 | -
Major Facilitator(MFS) TCDB:2.A.1.14.6 | Chloride [extracellular] <-> Chloride [cytoplasm] | several | - | Paraclostridium_bifermentans_WYM__.RAST.CDS.3172 | -
Copper transport via ABC system | ATP [cytoplasm] + Cu2+ [extracellular] + H2O [cytoplasm] -> ADP [cytoplasm] + Cu2+ [cytoplasm] + H+ [cytoplasm] + phosphate [cytoplasm] | several | 3.6.3.4 | Paraclostridium_bifermentans_WYM__.RAST.CDS.3034 or Paraclostridium_bifermentans_WYM__.RAST.CDS.352 or Paraclostridium_bifermentans_WYM__.RAST.CDS.3224 | -
Copper export via ATPase | ATP [cytoplasm] + Cu2+ [cytoplasm] + H2O [cytoplasm] -> ADP [cytoplasm] + Cu2+ [extracellular] + H+ [cytoplasm] + phosphate [cytoplasm] | several | 3.6.3, 3.6.3.4 | Paraclostridium_bifermentans_WYM__.RAST.CDS.3034 or Paraclostridium_bifermentans_WYM__.RAST.CDS.352 or Paraclostridium_bifermentans_WYM__.RAST.CDS.3224 | -
H+/K+ Gastric/Non-Gastric P-ATPase And ABC ATPase | ATP [cytoplasm] + H2O [cytoplasm] + potassium [extracellular] -> ADP [cytoplasm] + H+ [extracellular] + potassium [cytoplasm] + phosphate [cytoplasm] | several | 3.6.3.10, 3.6.3.12 | Paraclostridium_bifermentans_WYM__.RAST.CDS.2926 or Paraclostridium_bifermentans_WYM__.RAST.CDS.2925 or Paraclostridium_bifermentans_WYM__.RAST.CDS.2927 | -
potassium transport via uniport reversible (facilitated diffusion) | potassium [extracellular] <-> potassium [cytoplasm] | several | - | - | -
potassium proton antiporter irreversible | H+ [extracellular] + potassium [cytoplasm] -> H+ [cytoplasm] + potassium [extracellular] | several | - | Paraclostridium_bifermentans_WYM__.RAST.CDS.70 or Paraclostridium_bifermentans_WYM__.RAST.CDS.71 | -
Zinc transport out via antiport | H+ [extracellular] + potassium [extracellular] + Zinc [cytoplasm] <-> H+ [cytoplasm] + potassium [cytoplasm] + Zinc [extracellular] | several | - | - | -
magnesium transport via ABC system | ATP [cytoplasm] + H2O [cytoplasm] + magnesium [extracellular] -> ADP [cytoplasm] + H+ [cytoplasm] + magnesium [cytoplasm] + phosphate [cytoplasm] | several | 3.6.3.2 | - | -
magnesium transport in/out via permease (no H+) | magnesium [cytoplasm] <-> magnesium [extracellular] | several | - | Paraclostridium_bifermentans_WYM__.RAST.CDS.1344 | -
D-ribose transport out via ABC system | ATP [cytoplasm] + H2O [cytoplasm] + D-ribose [cytoplasm] -> ADP [cytoplasm] + H+ [cytoplasm] + phosphate [cytoplasm] + D-ribose [extracellular] | several | - | (Paraclostridium_bifermentans_WYM__.RAST.CDS.1376 or Paraclostridium_bifermentans_WYM__.RAST.CDS.1319) and Paraclostridium_bifermentans_WYM__.RAST.CDS.1373 and Paraclostridium_bifermentans_WYM__.RAST.CDS.1374 and Paraclostridium_bifermentans_WYM__.RAST.CDS.1375 | -
D-ribose transport via ABC system | ATP [cytoplasm] + H2O [cytoplasm] + D-ribose [extracellular] -> ADP [cytoplasm] + H+ [cytoplasm] + phosphate [cytoplasm] + D-ribose [cytoplasm] | several | 3.6.3.17 | (Paraclostridium_bifermentans_WYM__.RAST.CDS.1319 or Paraclostridium_bifermentans_WYM__.RAST.CDS.1376) and Paraclostridium_bifermentans_WYM__.RAST.CDS.1374 and Paraclostridium_bifermentans_WYM__.RAST.CDS.1375 and Paraclostridium_bifermentans_WYM__.RAST.CDS.1373 | -

Subsystem: Transport, extracellular